One subsystem of SRR9275038.asm1 (Gibbons-Lab/2021_microbiome_course_data), a genome-scale metabolic model of an organism or community that the file does not name: 6 reactions and 3 genes.
The model file names no subsystems; reactions are grouped by the subsystem or pathway that their identifiers have in BiGG, VMH, KEGG or MetaCyc, so a group may be only a fragment of its pathway.

reaction | equation | compartment | EC | gene rule | PMID
Iron transport from ferric dicitrate via ABC system  periplasm | ATP [cytosol] + Fe(III)dicitrate [periplasm] + H2O [cytosol] -> ADP [cytosol] + Fe(III)dicitrate [cytosol] + H+ [cytosol] + Phosphate [cytosol] | several | - | k141_17_31 or k141_57_179 | -
Ferric dicitrate chelation | 2 Citrate + Iron (Fe3+) <-> Fe(III)dicitrate | cytosol | - | none (spontaneous) | -
Ferrypioverdine  Pputida specific  Ton dependent transport | Ferrypyoverdine P putida KT2440 specific [extracellular space] + H+ [periplasm] -> Ferrypyoverdine P putida KT2440 specific [periplasm] + H+ [cytosol] | several | - | - | -
Ferrypyoverdine  dissociation reduction  Pputida specific | 2 Ferrypyoverdine P putida KT2440 specific + Reduced pyrroloquinoline-quinone <-> 2 Fe2+ + 2 H+ + Pyrroloquinoline-quinone + 2 Pyoverdine P putida specific | periplasm | - | - | -
Pyoverdine export system | ATP [cytosol] + H2O [cytosol] + Pyoverdine P putida specific [periplasm] -> ADP [cytosol] + H+ [cytosol] + Phosphate [cytosol] + Pyoverdine P putida specific [extracellular space] | several | - | k141_61_253 | -
Ferripyoverdine complex formation  P putida KT2440 specific | Iron (Fe3+) + Pyoverdine P putida specific <-> Ferrypyoverdine P putida KT2440 specific | extracellular space | - | none (spontaneous) | -

Genes: k141_17_31, k141_57_179, k141_61_253

Subsystem: Iron uptake and metabolism